Paracoccus_MinimalMedia_sMMO (Riemer1818/cattlelyst_models_2021): Fatty acid elongation
Organism: Paracoccus denitrificans
19 reactions and 17 genes.
The model file names no subsystems; reactions are grouped by the subsystem or pathway that their identifiers have in BiGG, VMH, KEGG or MetaCyc, so a group may be only a fragment of its pathway.

1. (S)-3-Hydroxyhexadecanoyl-CoA:NAD+ oxidoreductase, EC 1.1.1.211, 1.1.1.35
   NAD + (S)-3-Hydroxyhexadecanoyl-CoA ⇌ NADH + H+ + 3-Oxopalmitoyl-CoA  (cytosol_0)
   Genes: ((fig|266.10.peg.4599 or fig|266.10.peg.3712 or fig|266.10.peg.661 or fig|266.10.peg.2924 or fig|266.10.peg.3751 or fig|266.10.peg.1267) and fig|266.10.peg.3712) or fig|266.10.peg.1267 or fig|266.10.peg.3751 or fig|266.10.peg.661 or fig|266.10.peg.3712 or fig|266.10.peg.2924 or fig|266.10.peg.4599

2. myristoyl-CoA:acetylCoA C-myristoyltransferase, EC 2.3.1.155, 2.3.1.16
   Acetyl-CoA + Myristoyl-CoA ⇌ CoA + 3-Oxopalmitoyl-CoA  (cytosol_0)
   Genes: fig|266.10.peg.3750 or fig|266.10.peg.1099 or fig|266.10.peg.4697 or fig|266.10.peg.3711

3. Hexanoyl-CoA:acetyl-CoA C-acyltransferase, EC 2.3.1.16
   Acetyl-CoA + Hexanoyl-CoA ⇌ CoA + 3-Oxooctanoyl-CoA  (cytosol_0)
   Genes: fig|266.10.peg.1099 or fig|266.10.peg.3750 or fig|266.10.peg.3711 or fig|266.10.peg.4697

4. (S)-Hydroxyoctanoyl-CoA:NAD+ oxidoreductase, EC 1.1.1.211, 1.1.1.35
   NAD + (S)-Hydroxyoctanoyl-CoA ⇌ NADH + H+ + 3-Oxooctanoyl-CoA  (cytosol_0)
   Genes: (fig|266.10.peg.3712 and (fig|266.10.peg.4599 or fig|266.10.peg.3751 or fig|266.10.peg.3712 or fig|266.10.peg.2924 or fig|266.10.peg.661 or fig|266.10.peg.1267)) or fig|266.10.peg.3712 or fig|266.10.peg.661 or fig|266.10.peg.2924 or fig|266.10.peg.3751 or fig|266.10.peg.4599 or fig|266.10.peg.1267

5. (S)-Hydroxydecanoyl-CoA hydro-lyase, EC 4.2.1.17, 4.2.1.74
   (S)-Hydroxydecanoyl-CoA ⇌ H2O + (2E)-Decenoyl-CoA  (cytosol_0)
   Genes: fig|266.10.peg.255 or fig|266.10.peg.3361 or fig|266.10.peg.2053 or fig|266.10.peg.657 or fig|266.10.peg.2924 or fig|266.10.peg.2321 or fig|266.10.peg.3257

6. (S)-3-Hydroxydodecanoyl-CoA hydro-lyase, EC 4.2.1.17, 4.2.1.74
   (S)-3-Hydroxydodecanoyl-CoA ⇌ H2O + (2E)-Dodecenoyl-CoA  (cytosol_0)
   Genes: fig|266.10.peg.255 or fig|266.10.peg.3361 or fig|266.10.peg.2053 or fig|266.10.peg.657 or fig|266.10.peg.2924 or fig|266.10.peg.2321 or fig|266.10.peg.3257

7. (S)-3-Hydroxytetradecanoyl-CoA:NAD+ oxidoreductase, EC 1.1.1.211, 1.1.1.35
   NAD + (S)-3-Hydroxytetradecanoyl-CoA ⇌ NADH + H+ + 3-Oxotetradecanoyl-CoA  (cytosol_0)
   Genes: ((fig|266.10.peg.1267 or fig|266.10.peg.3751 or fig|266.10.peg.3712 or fig|266.10.peg.2924 or fig|266.10.peg.661 or fig|266.10.peg.4599) and fig|266.10.peg.3712) or fig|266.10.peg.1267 or fig|266.10.peg.3751 or fig|266.10.peg.2924 or fig|266.10.peg.3712 or fig|266.10.peg.661 or fig|266.10.peg.4599

8. Lauroyl-CoA:acetyl-CoA C-acyltransferase, EC 2.3.1.16
   Acetyl-CoA + Lauroyl-CoA ⇌ CoA + 3-Oxotetradecanoyl-CoA  (cytosol_0)
   Genes: fig|266.10.peg.4697 or fig|266.10.peg.3711 or fig|266.10.peg.1099 or fig|266.10.peg.3750

9. (S)-3-Hydroxyhexadecanoyl-CoA hydro-lyase, EC 4.2.1.17, 4.2.1.74
   (S)-3-Hydroxyhexadecanoyl-CoA ⇌ H2O + (2E)-Hexadecenoyl-CoA  (cytosol_0)
   Genes: fig|266.10.peg.2321 or fig|266.10.peg.2924 or fig|266.10.peg.3257 or fig|266.10.peg.3361 or fig|266.10.peg.255 or fig|266.10.peg.657 or fig|266.10.peg.2053

10. (S)-Hydroxydecanoyl-CoA:NAD+ oxidoreductase, EC 1.1.1.211, 1.1.1.35
   NAD + (S)-Hydroxydecanoyl-CoA ⇌ NADH + H+ + 3-Oxodecanoyl-CoA  (cytosol_0)
   Genes: ((fig|266.10.peg.661 or fig|266.10.peg.3712 or fig|266.10.peg.2924 or fig|266.10.peg.3751 or fig|266.10.peg.4599 or fig|266.10.peg.1267) and fig|266.10.peg.3712) or fig|266.10.peg.4599 or fig|266.10.peg.3751 or fig|266.10.peg.2924 or fig|266.10.peg.3712 or fig|266.10.peg.661 or fig|266.10.peg.1267

11. Octanoyl-CoA:acetyl-CoA C-acyltransferase, EC 2.3.1.16
   Acetyl-CoA + Octanoyl-CoA ⇌ CoA + 3-Oxodecanoyl-CoA  (cytosol_0)
   Genes: fig|266.10.peg.3750 or fig|266.10.peg.1099 or fig|266.10.peg.4697 or fig|266.10.peg.3711

12. (S)-Hydroxyoctanoyl-CoA hydro-lyase, EC 4.2.1.17, 4.2.1.74
   (S)-Hydroxyoctanoyl-CoA ⇌ H2O + (2E)-Octenoyl-CoA  (cytosol_0)
   Genes: fig|266.10.peg.3257 or fig|266.10.peg.2321 or fig|266.10.peg.2924 or fig|266.10.peg.657 or fig|266.10.peg.2053 or fig|266.10.peg.3361 or fig|266.10.peg.255

13. Decanoyl-CoA:acetyl-CoA C-acyltransferase, EC 2.3.1.16
   Acetyl-CoA + Decanoyl-CoA ⇌ CoA + 3-Oxododecanoyl-CoA  (cytosol_0)
   Genes: fig|266.10.peg.1099 or fig|266.10.peg.3750 or fig|266.10.peg.4697 or fig|266.10.peg.3711

14. (S)-3-Hydroxydodecanoyl-CoA:NAD+ oxidoreductase, EC 1.1.1.211, 1.1.1.35
   NAD + (S)-3-Hydroxydodecanoyl-CoA ⇌ NADH + H+ + 3-Oxododecanoyl-CoA  (cytosol_0)
   Genes: (fig|266.10.peg.3712 and (fig|266.10.peg.1267 or fig|266.10.peg.3751 or fig|266.10.peg.661 or fig|266.10.peg.3712 or fig|266.10.peg.2924 or fig|266.10.peg.4599)) or fig|266.10.peg.1267 or fig|266.10.peg.4599 or fig|266.10.peg.2924 or fig|266.10.peg.3712 or fig|266.10.peg.661 or fig|266.10.peg.3751

15. (3S)-3-Hydroxyacyl-CoA:NAD+ oxidoreductase, EC 1.1.1.-, 1.1.1.211, 1.1.1.35
   NAD + (S)-3-Hydroxyacyl-CoA ⇌ NADH + H+ + 3-Oxoacyl-CoA  (cytosol_0)
   Genes: fig|266.10.peg.1267 or fig|266.10.peg.4599 or fig|266.10.peg.3751 or fig|266.10.peg.3712 or fig|266.10.peg.661 or fig|266.10.peg.2924

16. (S)-Hydroxyhexanoyl-CoA:NAD+ oxidoreductase, EC 1.1.1.211, 1.1.1.35
   NAD + (S)-Hydroxyhexanoyl-CoA ⇌ NADH + H+ + 3-Oxohexanoyl-CoA  (cytosol_0)
   Genes: (fig|266.10.peg.3712 and (fig|266.10.peg.3751 or fig|266.10.peg.661 or fig|266.10.peg.3712 or fig|266.10.peg.2924 or fig|266.10.peg.4599 or fig|266.10.peg.1267)) or fig|266.10.peg.1267 or fig|266.10.peg.3751 or fig|266.10.peg.2924 or fig|266.10.peg.3712 or fig|266.10.peg.661 or fig|266.10.peg.4599

17. butanoyl CoA acetyl CoA C butanoyltransferase, EC 2.3.1.16, 2.3.1.9
   Acetyl-CoA + Butyryl-CoA ⇌ CoA + 3-Oxohexanoyl-CoA  (cytosol_0)
   Genes: fig|266.10.peg.4697 or fig|266.10.peg.3711 or fig|266.10.peg.1099 or fig|266.10.peg.3750 or fig|266.10.peg.1099 or fig|266.10.peg.3711 or fig|266.10.peg.3393

18. (S)-3-Hydroxytetradecanoyl-CoA hydro-lyase, EC 4.2.1.17, 4.2.1.74
   (S)-3-Hydroxytetradecanoyl-CoA ⇌ H2O + (2E)-Tetradecenoyl-CoA  (cytosol_0)
   Genes: fig|266.10.peg.2321 or fig|266.10.peg.2924 or fig|266.10.peg.3257 or fig|266.10.peg.3361 or fig|266.10.peg.255 or fig|266.10.peg.657 or fig|266.10.peg.2053

19. (S)-Hydroxyhexanoyl-CoA hydro-lyase, EC 4.2.1.-, 4.2.1.17, 4.2.1.74
   (S)-Hydroxyhexanoyl-CoA → H2O + (2E)-Hexenoyl-CoA  (cytosol_0)
   Genes: unknown gene

Genes: fig|266.10.peg.4599, fig|266.10.peg.3712, fig|266.10.peg.661, fig|266.10.peg.2924, fig|266.10.peg.3751, fig|266.10.peg.1267, fig|266.10.peg.1099, fig|266.10.peg.3750, fig|266.10.peg.3711, fig|266.10.peg.4697, fig|266.10.peg.255, fig|266.10.peg.3361, fig|266.10.peg.2053, fig|266.10.peg.657, fig|266.10.peg.2321, fig|266.10.peg.3257, fig|266.10.peg.3393